B_producta (DriesClose/Validation-PaRMMoSaHN): pyruvate fermentation to butanol II (engineered)
Organism: an organism or community that the file does not name
29 reactions and 7 genes.

- 2 Acetyl-CoA <-> CoA + Acetoacetyl-CoA in the cytosol. Acetyl-CoA:acetyl-CoA C-acetyltransferase (EC 2.3.1.16, 2.3.1.9), encoded by OCPOBL_18985. KEGG R00238; MetaNetX MNXR95194.
- NAD + (S)-3-Hydroxybutyryl-CoA <-> H+ + NADH + Acetoacetyl-CoA in the cytosol. (S)-3-Hydroxybutanoyl-CoA:NAD+ oxidoreductase (EC 1.1.1.35), encoded by OCPOBL_18975. KEGG R01975; MetaNetX MNXR100541.
- NAD + CoA + Butanal <-> H+ + NADH + Butyryl-CoA in the cytosol. butanal:NAD+ oxidoreductase (CoA-acylating) (EC 1.2.1.57), encoded by OCPOBL_15640. KEGG R01172; MetaNetX MNXR96320.
- NADP + CoA + Butanal <-> H+ + NADPH + Butyryl-CoA in the cytosol. butanal:NADP+ oxidoreductase (CoA-acylating) (EC 1.2.1.57), encoded by OCPOBL_15640. KEGG R01173; MetaNetX MNXR106851.
- Acetyl-CoA + Butyryl-CoA <-> CoA + 3-Oxohexanoyl-CoA in the cytosol. butanoyl-CoA:acetyl-CoA C-butanoyltransferase (EC 2.3.1.9, 2.3.1.16), encoded by OCPOBL_18985. KEGG R01177; MetaNetX MNXR95196.
- NAD + (S)-Hydroxyhexanoyl-CoA <-> H+ + NADH + 3-Oxohexanoyl-CoA in the cytosol. (S)-Hydroxyhexanoyl-CoA:NAD+ oxidoreductase (EC 1.1.1.35), encoded by OCPOBL_18975. KEGG R04748; MetaNetX MNXR100543.
- (S)-3-Hydroxybutyryl-CoA <-> H2O + Crotonyl-CoA in the cytosol. (S)-3-Hydroxybutanoyl-CoA hydro-lyase (EC 4.2.1.55), encoded by OCPOBL_18980. KEGG R03026; MetaNetX MNXR97883.
- H+ + NADH + Crotonyl-CoA -> NAD + Butyryl-CoA in the cytosol. Butanoyl-CoA:(acceptor) 2,3-oxidoreductase (EC 1.3.1.44), encoded by OCPOBL_12825. KEGG R01171; MetaNetX MNXR95305.
- (R)-3-Hydroxybutanoyl-CoA <-> H2O + Crotonyl-CoA in the cytosol. (3R)-3-Hydroxybutanoyl-CoA hydro-lyase (EC 4.2.1.55), encoded by OCPOBL_18980. KEGG R03027; MetaNetX MNXR107898.
- H2O + H+ + Crotonyl-CoA <-> 3-Hydroxybutanoyl-CoA in the cytosol. rxn03874 (EC 4.2.1.55), encoded by OCPOBL_18980. KEGG R05595; MetaNetX MNXR109706.
- NAD + (S)-3-Hydroxyhexadecanoyl-CoA <-> H+ + NADH + 3-Oxopalmitoyl-CoA in the cytosol. (S)-3-Hydroxyhexadecanoyl-CoA:NAD+ oxidoreductase (EC 1.1.1.35), encoded by OCPOBL_18975. KEGG R04737; MetaNetX MNXR100548.
- NAD + (S)-3-Hydroxydodecanoyl-CoA <-> H+ + NADH + 3-Oxododecanoyl-CoA in the cytosol. (S)-3-Hydroxydodecanoyl-CoA:NAD+ oxidoreductase (EC 1.1.1.35), encoded by OCPOBL_18975. KEGG R04741; MetaNetX MNXR100546.
- NAD + (S)-Hydroxydecanoyl-CoA <-> H+ + NADH + 3-Oxodecanoyl-CoA in the cytosol. (S)-Hydroxydecanoyl-CoA:NAD+ oxidoreductase (EC 1.1.1.35), encoded by OCPOBL_18975. KEGG R04743; MetaNetX MNXR100545.
- NAD + (S)-Hydroxyoctanoyl-CoA <-> H+ + NADH + 3-Oxooctanoyl-CoA in the cytosol. (S)-Hydroxyoctanoyl-CoA:NAD+ oxidoreductase (EC 1.1.1.35), encoded by OCPOBL_18975. KEGG R04745; MetaNetX MNXR100544.
- NAD + 3alpha,7alpha,24-Trihydroxy-5beta-cholestanoyl-CoA <-> H+ + NADH + 3alpha,7alpha-Dihydroxy-5beta-24-oxocholestanoyl-CoA in the cytosol. 3alpha,7alpha,24-trihydroxy-5beta-cholestanoyl-CoA:NAD+ oxidoreductase (EC 1.1.1.35), encoded by OCPOBL_18975. KEGG R04810; MetaNetX MNXR109134.
- NAD + 3alpha,7alpha,12alpha,24-Tetrahydroxy-5beta-cholestanoyl-CoA <-> H+ + NADH + 3alpha,7alpha,12alpha-Trihydroxy-5beta-24-oxocholestanoyl-CoA in the cytosol. 3alpha,7alpha,12alpha,24-tetrahydroxy-5beta-cholestanoyl-CoA:NAD+ oxidoreductase (EC 1.1.1.35), encoded by OCPOBL_18975. KEGG R04812; MetaNetX MNXR109136.
- NAD + (24R,25R)-3alpha,7alpha,12alpha,24-Tetrahydroxy-5beta-cholestan-26- oyl-CoA <-> H+ + NADH + 3alpha,7alpha,12alpha-Trihydroxy-5beta-24-oxocholestanoyl-CoA in the cytosol. 3alpha,7alpha,12alpha,24-tetrahydroxy-5beta-cholestanoyl-CoA:NAD+ oxidoreductase (EC 1.1.1.35), encoded by OCPOBL_18975.
- NAD + (Hydroxymethylphenyl)succinyl-CoA <-> H+ + NADH + Benzoylsuccinyl-CoA in the cytosol. (3S)-3-Hydroxyacyl-CoA:NAD+ oxidoreductase (EC 1.1.1.35), encoded by OCPOBL_18975. KEGG R05575; MetaNetX MNXR109693.
- H+ + NADH + 3-Oxoadipyl-CoA -> NAD + (3S)-3-Hydroxyadipyl-CoA in the cytosol. (S)-3-hydroxyacyl-CoA:NAD+ oxidoreductase (EC 1.1.1.35), encoded by OCPOBL_18975. KEGG R06941; MetaNetX MNXR100555.
- NAD + (S)-3-Hydroxyacyl-CoA <-> H+ + NADH + 3-Oxoacyl-CoA in the cytosol. (3S)-3-Hydroxyacyl-CoA:NAD+ oxidoreductase (EC 1.1.1.35), encoded by OCPOBL_18975. KEGG R01778; MetaNetX MNXR100551.
- H+ + NADH + 3-Oxotetradecanoyl-CoA -> NAD + (S)-3-Hydroxytetradecanoyl-CoA in the cytosol. (S)-3-Hydroxytetradecanoyl-CoA:NAD+ oxidoreductase (EC 1.1.1.35), encoded by OCPOBL_18975. KEGG R04739; MetaNetX MNXR100547.
- NAD + 3-Hydroxy-OPC8-CoA <-> H+ + NADH + 3-Oxo-OPC8-CoA in the cytosol. rxn07680 (EC 1.1.1.35), encoded by OCPOBL_18975. KEGG R07890; MetaNetX MNXR111473.
- NAD + 3-Hydroxy-OPC6-CoA <-> H+ + NADH + 3-Oxo-OPC6-CoA in the cytosol. rxn07684 (EC 1.1.1.35), encoded by OCPOBL_18975. KEGG R07894; MetaNetX MNXR111477.
- NAD + 3-Hydroxy-OPC4-CoA <-> H+ + NADH + 3-Oxo-OPC4-CoA in the cytosol. rxn07688 (EC 1.1.1.35), encoded by OCPOBL_18975. KEGG R07898; MetaNetX MNXR111481.
- NAD + 3-Hydroxy-5-methylhex-4-enoyl-CoA <-> H+ + NADH + 5-Methyl-3-oxo-4-hexenoyl-CoA in the cytosol. 3-hydroxy-5-methylhex-4-enoyl-CoA:NAD+ oxidoreductase (EC 1.1.1.35), encoded by OCPOBL_18975. KEGG R08094; MetaNetX MNXR111673.
- NAD + (S)-3-Hydroxyoctadecanoyl-CoA -> H+ + NADH + 3-Oxostearoyl-CoA in the cytosol. 3-hydroxyacyl-CoA dehydrogenase (3-oxooctadecanoyl-CoA) (EC 1.1.1.35), encoded by OCPOBL_18975.
- H+ + NADH + (2E)-Hexenoyl-CoA -> NAD + Hexanoyl-CoA in the cytosol. trans-2-hexenoyl-CoA  reductase (NAD+) (EC 1.3.1.44), encoded by OCPOBL_12825. MetaNetX MNXR117632.
- NAD + (2R)-3-hydroxy-2-methylpropanoate <-> H+ + NADH + (2S)-2-methyl-3-oxopropanoate in the cytosol. 3-Hydroxy-2-methylpropanoate:NAD+ oxidoreductase (EC 1.1.1.35), encoded by OCPOBL_06065 or OCPOBL_13295 or OCPOBL_18975.
- H+ + NADH + 4-methylpent-2-enoyl-CoA -> NAD + 4-methylpentanoyl-CoA in the cytosol. trans-2-enoyl-CoA reductase (NAD+) (EC 1.3.1.44), encoded by OCPOBL_12825.